Cardiolipin Biosynthesis CL(20:2(11Z,14Z)/16:0/14:0/22:5(7Z,10Z,13Z,16Z,19Z)) (PW222315)

Organism: Homo sapiens
Category: Metabolic

Summary
Cardiolipin (CL) is an important component of the inner mitochondrial membrane where it constitutes about 20% of the total lipid composition. It is essential for the optimal function of numerous enzymes that are involved in mitochondrial energy metabolism (Wikipedia). Cardiolipin biosynthesis occurs mainly in the mitochondria, but there also exists an alternative synthesis route for CDP-diacylglycerol that takes place in the endoplasmic reticulum. This second route may supplement this pathway. All membrane-localized enzymes are coloured dark green in the image. First, dihydroxyacetone phosphate (or glycerone phosphate) from glycolysis is used by the cytosolic enzyme glycerol-3-phosphate dehydrogenase [NAD(+)] to synthesize sn-glycerol 3-phosphate. Second, the mitochondrial outer membrane enzyme glycerol-3-phosphate acyltransferase esterifies an acyl-group to the sn-1 position of sn-glycerol 3-phosphate to form 1-acyl-sn-glycerol 3-phosphate (lysophosphatidic acid or LPA). Third, the enzyme 1-acyl-sn-glycerol-3-phosphate acyltransferase converts LPA into phosphatidic acid (PA or 1,2-diacyl-sn-glycerol 3-phosphate) by esterifying an acyl-group to the sn-2 position of the glycerol backbone. PA is then transferred to the inner mitochondrial membrane to continue cardiolipin synthesis. Fourth, magnesium-dependent phosphatidate cytidylyltransferase catalyzes the conversion of PA into CDP-diacylglycerol. Fifth, CDP-diacylglycerol--glycerol-3-phosphate 3-phosphatidyltransferase synthesizes phosphatidylglycerophosphate (PGP). Sixth, phosphatidylglycerophosphatase and protein-tyrosine phosphatase dephosphorylates PGP to form phosphatidylglycerol (PG). Last, cardiolipin synthase catalyzes the synthesis of cardiolipin by transferring a phosphatidyl group from a second CDP-diacylglycerol to PG. It requires a divalent metal cation cofactor.

Proteins
Glycerol-3-phosphate dehydrogenase [NAD(+)], cytoplasmic (GPD1, P21695); 1-Acyl-sn-glycerol-3-phosphate acyltransferase epsilon (AGPAT5, Q9NUQ2); Phosphatidate cytidylyltransferase 2 (CDS2, O95674); CDP-diacylglycerol--glycerol-3-phosphate 3-phosphatidyltransferase, mitochondrial (PGS1, Q32NB8); Phosphatidylglycerophosphatase and protein-tyrosine phosphatase 1 (PTPMT1, Q8WUK0); Cardiolipin synthase (CRLS1, Q9UJA2); Glycerol-3-phosphate acyltransferase

Genes in the diagram
GPAM

Metabolites
Coenzyme A; Cytidine monophosphate; Cytidine triphosphate; Dihydroxyacetone phosphate; Eicosadienoyl-CoA; Glycerol 3-phosphate; Hydrogen Ion; LysoPA(20:2(11Z,14Z)/0:0); NAD; NADH; PA(20:2(11Z,14Z)/16:0); PG(16:0/16:0); Phosphate; Pyrophosphate; Water

Reactions among these elements
1. Dihydroxyacetone phosphate + NADH => Glycerol 3-phosphate + NAD; catalyst: Glycerol-3-phosphate dehydrogenase [NAD(+)], cytoplasmic (GPD1)
2. Eicosadienoyl-CoA + Glycerol 3-phosphate => Coenzyme A + LysoPA(20:2(11Z,14Z)/0:0); catalyst: Glycerol-3-phosphate acyltransferase (GPAM)

References
PMID 16678169, PMID 21173190, PMID 22409430, PMID 16460752